# Phospholipid Biosynthesis CL(14:1(9Z)/14:1(9Z)/16:0/20:1(11Z)) (PW759859)

Organism: Escherichia coli
Category: Metabolic

## Description
Phospholipids are membrane components in E. coli. The major phospholipids of E. coli are phosphatidylethanolamine, phosphatidylglycerol and cardiolipin. All phospholipids contain sn-glycerol-3-phosphate esterified with fatty acids at the sn-1 and sn-2 positions. The reaction starts from a glycerone phosphate (dihydroxyacetone phosphate) produced in glycolysis. The glycerone phosphate is transformed to a sn-glycerol 3-phosphate (glycerol 3 phosphate) by NADPH driven glycerol-3-phosphate dehydrogenase. Sn-glycerol 3-phosphate is transformed to a 1-acyl-sn-glycerol 3-phosphate(1-oleyl-2-lyso-phosphatidate , 1-palmitoylglycerol 3-phosphate , 1-stearoyl-sn-glycerol 3-phosphate). This can be achieve by a sn-glycerol-3-phosphate 1-0-acyltransferase that interacts either with a long-chain acyl-CoA or with an acyl-[acp]. The 1-acyl-sn-glycerol 3-phosphate is transformed into a 1,2-diacyl-sn-glycerol 3-phosphate through a 1-acylglycerol-3-phosphate O-acyltransferase. This compound is then converted into a CPD-diacylglycerol through a CTP (phosphatidate cytididyltransferase. CPD-diacylglycerol can be transformed either to a L-1-phosphatidylserine or a L-1-phosphatidylglycerol-phosphate through a phosphatidylserine synthase or a phosphatidylglycerophosphate synthase respectively. The L-1-phosphatidylserine transforms into L-1-phosphatidylethanolamine through a phosphatidylserine decarboxylase, o the other hand L-1-phosphatidylglycerol-phosphate gets transformed into a L-1-phosphatidyl-glycerol through a phosphatidylglycerophosphatase. These 2 products combines produce a cardiolipin and a ethanolamine. The L-1 phosphatidyl-glycerol can also interact with cardiolipin synthase resulting in a glycerol and a cardiolipin.

## References
PMID 26443744